One subsystem of KP (mendessoares/MMinte), a genome-scale metabolic model of Klebsiella pneumoniae subsp. pneumoniae MGH 78578: 45 reactions and 31 genes.
The model file names no subsystems; reactions are grouped by the subsystem or pathway that their identifiers have in BiGG, VMH, KEGG or MetaCyc, so a group may be only a fragment of its pathway.

1. core oligosaccharide lipid A transport via ABC system (periplasm)
   ATP C10H12N5O13P3 [cytosol] + Core oligosaccharide lipid A [cytosol] + H2O [cytosol] → ADP C10H12N5O10P2 [cytosol] + Core oligosaccharide lipid A [periplasm] + H+ [cytosol] + Phosphate [cytosol]
   Genes: KPN_00941

2. 4-amino-4-deoxy-L-arabinotransferase (LPS lipid A modification, periplasmic face of membrane))
   Core oligosaccharide lipid A + Undecaprenyl phosphate-4-amino-4-deoxy-L-arabinose → 4-Amino-4-deoxy-L-arabinose modified core oligosaccharide lipid A + Undecaprenyl phosphate  (periplasm)
   Genes: KPN_03843

3. arabinose modified core oligosaccharide lipid A transport via vector (periplasm to extracellular)
   4-Amino-4-deoxy-L-arabinose modified core oligosaccharide lipid A [periplasm] → 4-Amino-4-deoxy-L-arabinose modified core oligosaccharide lipid A [extracellular space]

4. undecaprenyl phosphate transport (cytoplasm to periplasm)
   Undecaprenyl phosphate [periplasm] → Undecaprenyl phosphate [cytosol]

5. undecaprenyl phosphate-L-Ara4FN transferase
   Undecaprenyl phosphate + Uridine 5''-diphospho-{beta}-4-deoxy-4-formamido-L-arabinose → Undecaprenyl phosphate-4-amino-4-formyl-L-arabinose + UDP C9H11N2O12P2  (cytosol)
   Genes: KPN_03846

6. undecaprenyl phosphate-L-Ara4FN formylase
   H2O + Undecaprenyl phosphate-4-amino-4-formyl-L-arabinose → Formate + Undecaprenyl phosphate-4-amino-4-deoxy-L-arabinose  (cytosol)

7. transport (cytoplasm to periplasm)
   Undecaprenyl phosphate-4-amino-4-deoxy-L-arabinose [cytosol] → Undecaprenyl phosphate-4-amino-4-deoxy-L-arabinose [periplasm]

8. enterobacterial common antigen transferase (flippase, cytoplasm to periplasm)
   Undecaprenyl-diphospho N-acetylglucosamine-N-acetylmannosaminuronate-N-acetamido-4,6-dideoxy-D-galactose [cytosol] → Undecaprenyl-diphospho N-acetylglucosamine-N-acetylmannosaminuronate-N-acetamido-4,6-dideoxy-D-galactose [periplasm]
   Genes: KPN_04292

9. enterobacterial common antigen polymerase (periplasm)
   2 Undecaprenyl-diphospho N-acetylglucosamine-N-acetylmannosaminuronate-N-acetamido-4,6-dideoxy-D-galactose → (enterobacterial common antigen)x2 undecaprenyl-diphosphate + H+ + Undecaprenyl diphosphate  (periplasm)
   Genes: KPN_04285 and KPN_04294

10. enterobacterial common antigen polymerase (periplasm)
   (enterobacterial common antigen)x2 undecaprenyl-diphosphate + Undecaprenyl-diphospho N-acetylglucosamine-N-acetylmannosaminuronate-N-acetamido-4,6-dideoxy-D-galactose → (enterobacterial common antigen)x3 undecaprenyl-diphosphate + H+ + Undecaprenyl diphosphate  (periplasm)
   Genes: KPN_04285 and KPN_04294

11. enterobacterial common antigen polymerase (periplasm)
   (enterobacterial common antigen)x3 undecaprenyl-diphosphate + Undecaprenyl-diphospho N-acetylglucosamine-N-acetylmannosaminuronate-N-acetamido-4,6-dideoxy-D-galactose → (enterobacterial common antigen)x4 undecaprenyl-diphosphate + H+ + Undecaprenyl diphosphate  (periplasm)
   Genes: KPN_04285 and KPN_04294

12. UDP-galacturonate 4-epimerase
   NAD+ + UDPgalacturonate ⇌ 2 H+ + NADH + UDP-D-glucuronate  (cytosol)
   Genes: KPN_02492

13. UDP-glucuronate C-4'' decarboxylase, EC 1.1.1.305
   NAD+ + UDP-D-glucuronate → CO2 + NADH + UDP-4-keto-pyranose  (cytosol)
   Genes: KPN_03845

14. UDP-4''-ketopentose:UDP-4-amino-4-deoxy-L-arabinose aminotransferase, EC 2.6.1.87
   glu-L + UDP-4-keto-pyranose ⇌ 2-Oxoglutarate + Uridine 5''-diphospho-{beta}-4-deoxy-4-amino-L-arabinose  (cytosol)
   Genes: KPN_03847

15. UDP-L-Ara4N formyltransferase, EC 2.1.2.13
   10-Formyltetrahydrofolate + Uridine 5''-diphospho-{beta}-4-deoxy-4-amino-L-arabinose → H+ + 5,6,7,8-Tetrahydrofolate + Uridine 5''-diphospho-{beta}-4-deoxy-4-formamido-L-arabinose  (cytosol)
   Genes: KPN_03845

16. 3-deoxy -D-manno-octulosonic -acid 8-phosphate synthase, EC 2.5.1.55
   D-Arabinose 5-phosphate + H2O + Phosphoenolpyruvate → 3-Deoxy-D-manno-octulosonate 8-phosphate + Phosphate  (cytosol)
   Genes: KPN_02230

17. 3-deoxy-manno-octulosonate-8-phosphatase, EC 3.1.3.45
   H2O + 3-Deoxy-D-manno-octulosonate 8-phosphate → 3-Deoxy-D-manno-2-octulosonate + Phosphate  (cytosol)
   Genes: KPN_03608

18. 3-deoxy-manno-octulosonate cytidylyltransferase, EC 2.7.7.38
   CTP C9H12N3O14P3 + 3-Deoxy-D-manno-2-octulosonate → CMP-3-deoxy-D-manno-octulosonate + Diphosphate  (cytosol)
   Genes: KPN_00945

19. 3-deoxy-D-manno-octulosonic acid transferase, EC 2.4.99.12
   CMP-3-deoxy-D-manno-octulosonate + 2,3,2'3'-Tetrakis(beta-hydroxymyristoyl)-D-glucosaminyl-1,6-beta-D-glucosamine 1,4'-bisphosphate → CMP C9H12N3O8P + H+ + KDO-lipid IV(A)  (cytosol)
   Genes: KPN_03972

20. 3-deoxy-D-manno-octulosonic acid transferase, EC 2.4.99.13
   CMP-3-deoxy-D-manno-octulosonate + KDO-lipid IV(A) → CMP C9H12N3O8P + H+ + KDO(2)-lipid IV(A)  (cytosol)
   Genes: KPN_03972

21. Endotoxin Synthesis (lauroyl transferase), EC 2.3.1.241
   Dodecanoyl-ACP (n-C12:0ACP) + KDO(2)-lipid IV(A) → ACP + KDO(2)-lipid IV(A) with laurate  (cytosol)
   Genes: KPN_01068

22. UDP-N-acetylglucosamine acyltransferase, EC 2.3.1.129
   (R)-3-Hydroxytetradecanoyl-[acyl-carrier protein] + UDP-N-acetyl-D-glucosamine ⇌ ACP + UDP-3-O-(3-hydroxytetradecanoyl)-N-acetylglucosamine  (cytosol)
   Genes: KPN_00194

23. UDP-3-O-acetylglucosamine deacetylase, EC 3.5.1.108
   H2O + UDP-3-O-(3-hydroxytetradecanoyl)-N-acetylglucosamine → Acetate + UDP-3-O-(3-hydroxytetradecanoyl)-D-glucosamine  (cytosol)
   Genes: KPN_00100

24. UDP-3-O-(3-hydroxymyristoyl)glucosamine acyltransferase, EC 2.3.1.191
   (R)-3-Hydroxytetradecanoyl-[acyl-carrier protein] + UDP-3-O-(3-hydroxytetradecanoyl)-D-glucosamine → ACP + H+ + UDP-2,3-bis(3-hydroxytetradecanoyl)glucosamine  (cytosol)
   Genes: KPN_00192

25. Lipid A disaccaride synthase, EC 2.4.1.182
   2,3-Bis(3-hydroxytetradecanoyl)-beta-D-glucosaminyl 1-phosphate + UDP-2,3-bis(3-hydroxytetradecanoyl)glucosamine → H+ + Lipid A Disaccharide + UDP C9H11N2O12P2  (cytosol)
   Genes: KPN_00195

26. Tetraacyldisaccharide 4'kinase, EC 2.7.1.130
   ATP C10H12N5O13P3 + Lipid A Disaccharide → ADP C10H12N5O10P2 + H+ + 2,3,2'3'-Tetrakis(beta-hydroxymyristoyl)-D-glucosaminyl-1,6-beta-D-glucosamine 1,4'-bisphosphate  (cytosol)
   Genes: KPN_00942

27. UDP-sugar hydrolase, EC 3.6.1.54
   H2O + UDP-2,3-bis(3-hydroxytetradecanoyl)glucosamine → 2 H+ + 2,3-Bis(3-hydroxytetradecanoyl)-beta-D-glucosaminyl 1-phosphate + UMP C9H11N2O9P  (cytosol)
   Genes: KPN_00480

28. Endotoxin Synthesis (myristoyl transferase), EC 2.3.1.243
   KDO(2)-lipid IV(A) with laurate + Myristoyl-ACP (n-C14:0ACP) → ACP + KDO(2)-lipid (A)  (cytosol)
   Genes: KPN_02370

29. heptosyltransferase I (LPS core synthesis), EC 2.4
   adphep-LD + KDO(2)-lipid (A) → ADP C10H12N5O10P2 + H+ + Heptosyl-kdo2-lipidA  (cytosol)
   Genes: KPN_03965

30. heptosyltransferase II (LPS core synthesis), EC 2
   adphep-LD + Heptosyl-kdo2-lipidA → ADP C10H12N5O10P2 + H+ + Heptosyl-heptosyl-kdo2-lipidA  (cytosol)
   Genes: KPN_03964

31. lipid A transport via ABC system (periplasm)
   ATP C10H12N5O13P3 [cytosol] + H2O [cytosol] + KDO(2)-lipid (A) [cytosol] → ADP C10H12N5O10P2 [cytosol] + H+ [cytosol] + KDO(2)-lipid (A) [periplasm] + Phosphate [cytosol]
   Genes: KPN_00941

32. phosphoethanolamine transferase (c-C16:1)
   KDO(2)-lipid (A) + Phosphatidylethanolamine (dihexadec-9enoyl, n-C16:1) → 1,2-Diacyl-sn-glycerol (dihexadec-9-enoyl, n-C16:1) + Phosphoethanolamine KDO(2)-lipid (A)  (periplasm)
   Genes: KPN_03904

33. phosphoethanolamine transferase (c-C16:1)
   KDO(2)-lipid (A) + Phosphatidylethanolamine (dioctadec-11-enoyl, n-C18:1) → 1,2-Diacyl-sn-glycerol (dioctadec-11-enoyl, n-C18:1) + Phosphoethanolamine KDO(2)-lipid (A)  (periplasm)
   Genes: KPN_03904

34. Endotoxin Synthesis (palmitoleoyl ACP)
   Cis-hexadec-9-enoyl-[acyl-carrier protein] (n-C16:1) + KDO(2)-lipid IV(A) → ACP + KDO(2)-lipid IV(A) with palmitoleoyl  (cytosol)
   Genes: KPN_01167

35. Endotoxin Synthesis (myristoyl transferase)
   KDO(2)-lipid IV(A) with palmitoleoyl + Myristoyl-ACP (n-C14:0ACP) → ACP + Cold adapted KDO(2)-lipid (A)  (cytosol)
   Genes: KPN_02370

36. lipid (cold) A transport via ABC system (periplasm)
   ATP C10H12N5O13P3 [cytosol] + H2O [cytosol] + Cold adapted KDO(2)-lipid (A) [cytosol] → ADP C10H12N5O10P2 [cytosol] + H+ [cytosol] + Cold adapted KDO(2)-lipid (A) [periplasm] + Phosphate [cytosol]
   Genes: KPN_00941

37. cold lipid A transport via vector (periplasm to extracellular)
   Cold adapted KDO(2)-lipid (A) [periplasm] → Cold adapted KDO(2)-lipid (A) [extracellular space]

38. core oligosaccharide lipid A:hexadecanoate transferase (n-C16:0) (extracellular membrane)
   Core oligosaccharide lipid A + H+ + Hexadecanoate (n-C16:0) → H2O + Hepta-acylated core oligosaccharide lipid A (E. coli)  (extracellular space)
   Genes: KPN_00655

39. Lipid A:hexadecanoate transferase (n-C16:0) (extracellular membrane)
   H+ + Hexadecanoate (n-C16:0) + KDO(2)-lipid (A) → H2O + Hepta-acylated KDO(2)-lipid (A)  (extracellular space)
   Genes: KPN_00655

40. sedoheptulose 7-phosphate isomerase, EC 5.3.1.28
   Sedoheptulose 7-phosphate → D-Glycero-D-manno-heptose 7-phosphate  (cytosol)
   Genes: KPN_00236

41. D-glycero-D-manno-heptose 7-phosphate kinase
   ATP C10H12N5O13P3 + D-Glycero-D-manno-heptose 7-phosphate → ADP C10H12N5O10P2 + D-Glycero-D-manno-heptose 1,7-bisphosphate + H+  (cytosol)
   Genes: KPN_03453

42. D-glycero-D-manno-heptose 1,7-bisphosphate phosphatase
   D-Glycero-D-manno-heptose 1,7-bisphosphate + H2O → D-Glycero-D-manno-heptose 1-phosphate + Phosphate  (cytosol)
   Genes: KPN_00214

43. D-glycero-D-manno-hepose 1-phosphate adenyltransferase, EC 2.7.7.70
   ATP C10H12N5O13P3 + D-Glycero-D-manno-heptose 1-phosphate + H+ → adphep-DD + Diphosphate  (cytosol)
   Genes: KPN_03453

44. ADP-D-glycero-D-manno-heptose epimerase, EC 5.1.3.20
   adphep-DD → adphep-LD  (cytosol)
   Genes: KPN_03963

45. heptosyltransferase III (LPS core synthesis)
   adphep-LD + Phospho-heptosyl-heptosyl-kdo2-lipidA → ADP C10H12N5O10P2 + H+ + Heptosyl-phospho-heptosyl-heptosyl-kdo2-lipidA  (cytosol)
   Genes: KPN_03968

Subsystem: Lipopolysaccharide Biosynthesis / Recycling